Cardiolipin Biosynthesis CL(i-12:0/i-21:0/a-13:0/i-16:0) (SMP0053999, PW054907)

Organism: Homo sapiens
Category: Disease

Summary:
Cardiolipin (CL) is an important component of the inner mitochondrial membrane where it constitutes about 20% of the total lipid composition. It is essential for the optimal function of numerous enzymes that are involved in mitochondrial energy metabolism. (Wikipedia) Cardiolipin biosynthesis occurs mainly in the mitochondria, but there also exists an alternative synthesis route for CDP-diacylglycerol that takes place in the endoplasmic reticulum. This second route may supplement this pathway. All membrane-localized enzymes are coloured dark green in the image. First, dihydroxyacetone phosphate (or glycerone phosphate) from glycolysis is used by the cytosolic enzyme glycerol-3-phosphate dehydrogenase [NAD(+)] to synthesize sn-glycerol 3-phosphate. Second, the mitochondrial outer membrane enzyme glycerol-3-phosphate acyltransferase esterifies an acyl-group to the sn-1 position of sn-glycerol 3-phosphate to form 1-acyl-sn-glycerol 3-phosphate (lysophosphatidic acid or LPA). Third, the enzyme 1-acyl-sn-glycerol-3-phosphate acyltransferase converts LPA into phosphatidic acid (PA or 1,2-diacyl-sn-glycerol 3-phosphate) by esterifying an acyl-group to the sn-2 position of the glycerol backbone. PA is then transferred to the inner mitochondrial membrane to continue cardiolipin synthesis. Fourth, magnesium-dependent phosphatidate cytidylyltransferase catalyzes the conversion of PA into CDP-diacylglycerol. Fifth, CDP-diacylglycerol--glycerol-3-phosphate 3-phosphatidyltransferase synthesizes phosphatidylglycerophosphate (PGP). Sixth, phosphatidylglycerophosphatase and protein-tyrosine phosphatase dephosphorylates PGP to form phosphatidylglycerol (PG). Last, cardiolipin synthase catalyzes the synthesis of cardiolipin by transferring a phosphatidyl group from a second CDP-diacylglycerol to PG. It requires a divalent metal cation cofactor. Newly synthesized cardiolipins undergo remodeling, a process carried out by the enzyme tafazzin. A mutated tafazzin gene disrupts this post-synthetic remodeling and causes Barth syndrome (BTHS), an X-linked human disease (PMID: 16973164). BTHS patients seem to lack acyl specificity and consequently, many potential cardiolipin species can exist (PMID: 16226238).

Proteins:
Phosphatidate cytidylyltransferase 2 (CDS2, O95674); Cardiolipin synthase (CRLS1, Q9UJA2); CDP-diacylglycerol--glycerol-3-phosphate 3-phosphatidyltransferase, mitochondrial (PGS1, Q32NB8); Glycerol-3-phosphate acyltransferase 1, mitochondrial (GPAM, Q9HCL2); Glycerol-3-phosphate dehydrogenase [NAD(+)], cytoplasmic (GPD1, P21695); Phosphatidylglycerophosphatase and protein-tyrosine phosphatase 1 (PTPMT1, Q8WUK0); 1-acyl-sn-glycerol-3-phosphate acyltransferase epsilon (AGPAT5, Q9NUQ2)

Metabolites:
CDP-DG(a-13:0/i-16:0); CDP-DG(i-12:0/i-21:0); CL(i-12:0/i-21:0/a-13:0/i-16:0); Coenzyme A; Cytidine monophosphate; Cytidine triphosphate; Dihydroxyacetone phosphate; Glycerol 3-phosphate; Hydrogen Ion; Isododecanoyl-CoA; Isoheneicosanoyl-CoA; LPA(i-12:0/0:0); NAD; NADH; PA(i-12:0/i-21:0); PG(i-12:0/i-21:0); PGP(i-12:0/i-21:0); Phosphate; Pyrophosphate; Water

Steps:
1. NADH + Dihydroxyacetone phosphate + Hydrogen Ion => NAD + Glycerol 3-phosphate; enzyme: Glycerol-3-phosphate dehydrogenase [NAD(+)], cytoplasmic (GPD1)
2. Isododecanoyl-CoA + Glycerol 3-phosphate => Coenzyme A + LPA(i-12:0/0:0); enzyme: Glycerol-3-phosphate acyltransferase 1, mitochondrial (GPAM)
3. LPA(i-12:0/0:0) + Isoheneicosanoyl-CoA => Coenzyme A + PA(i-12:0/i-21:0); enzyme: 1-acyl-sn-glycerol-3-phosphate acyltransferase epsilon (AGPAT5)
4. Cytidine triphosphate + PA(i-12:0/i-21:0) => CDP-DG(i-12:0/i-21:0) + Pyrophosphate; enzyme: Phosphatidate cytidylyltransferase 2 (CDS2); EC 2.7.7.41
5. CDP-DG(i-12:0/i-21:0) + Glycerol 3-phosphate => Cytidine monophosphate + PGP(i-12:0/i-21:0); enzyme: CDP-diacylglycerol--glycerol-3-phosphate 3-phosphatidyltransferase, mitochondrial (PGS1); EC 2.7.8.5
6. Water + PGP(i-12:0/i-21:0) => Phosphate + PG(i-12:0/i-21:0); enzyme: Phosphatidylglycerophosphatase and protein-tyrosine phosphatase 1 (PTPMT1)
7. CDP-DG(a-13:0/i-16:0) + PG(i-12:0/i-21:0) => Cytidine monophosphate + CL(i-12:0/i-21:0/a-13:0/i-16:0); enzyme: Cardiolipin synthase (CRLS1)

Linked pathways:
Glycolysis via Dihydroxyacetone phosphate

References:
PMID 16678169, PMID 21173190, PMID 22409430, PMID 18238778, PMID 16460752, PMID 24549054, PMID 7772607, PMID 14702039, PMID 17974005